KBase model GCF_000143145.1: Terpenoid backbone biosynthesis
Organism: Hyphomicrobium denitrificans ATCC 51888
13 reactions and 8 genes.
The model file names no subsystems; reactions are grouped by the subsystem or pathway that their identifiers have in BiGG, VMH, KEGG or MetaCyc, so a group may be only a fragment of its pathway.

- NADPH + H+ + 1-Hydroxy-2-methyl-2-butenyl 4-diphosphate -> H2O + NADP + DMAPP in the cytosol. dimethyallyl diphosphate:NADP+ oxidoreductase (EC 1.17.1.2), encoded by HDEN_RS14300 and HDEN_RS02355. KEGG R07219.
- Isopentenyldiphosphate <-> DMAPP in the cytosol. Isopentenyl-diphosphate delta3-delta2-isomerase (EC 5.3.3.2), encoded by HDEN_RS04870. KEGG R01123.
- Isopentenyldiphosphate + DMAPP -> PPi + H+ + Geranyldiphosphate in the cytosol. Dimethylallyl-diphosphate:isopentenyl-diphosphate (EC 2.5.1.1), encoded by HDEN_RS13730. KEGG R01658.
- Isopentenyldiphosphate + Geranyldiphosphate -> PPi + H+ + Farnesyldiphosphate in the cytosol. Geranyl-diphosphate:isopentenyl-diphosphate geranyltrans-transferase (EC 2.5.1.10), encoded by HDEN_RS13730. KEGG R02003.
- Isopentenyldiphosphate + Farnesyldiphosphate -> PPi + H+ + Geranylgeranyl diphosphate in the cytosol. trans,trans-Farnesyl-diphosphate:isopentenyl-diphosphate farnesyltranstransferase (EC 2.5.1.29), encoded by HDEN_RS13730 or HDEN_RS13730. KEGG R02061.
- 8 Isopentenyldiphosphate + Farnesyldiphosphate <-> 8 PPi + 8 H+ + Bactoprenyl diphosphate in the cytosol. Undecaprenyl diphosphate synthase (EC 2.5.1.31), encoded by HDEN_RS09415.
- NADP + 2-C-methyl-D-erythritol4-phosphate <-> NADPH + H+ + 1-deoxy-D-xylulose5-phosphate in the cytosol. 1-Deoxy-D-xylulose-5-phosphate isomeroreductase (EC 1.1.1.267), encoded by HDEN_RS09405. KEGG R05688.
- NADH + H+ + 1-Hydroxy-2-methyl-2-butenyl 4-diphosphate -> H2O + NAD + DMAPP in the cytosol. 1-hydroxy-2-methyl-2-(E)-butenyl 4-diphosphate reductase (dmpp) (EC 1.17.1.2), encoded by HDEN_RS14300 and HDEN_RS02355. KEGG R08210.
- NADH + H+ + 1-Hydroxy-2-methyl-2-butenyl 4-diphosphate -> H2O + NAD + Isopentenyldiphosphate in the cytosol. isopentenyl-diphosphate:NAD+ oxidoreductase (EC 1.17.1.2), encoded by HDEN_RS14300 and HDEN_RS02355. KEGG R08209.
- CTP + 2-C-methyl-D-erythritol4-phosphate <-> PPi + 4--cytidine5-diphospho-2-C-methyl-D-erythritol in the cytosol. CTP: 2-C-Methyl-D-erythritol 4-phosphate cytidylyltransferase (EC 2.7.7.60), encoded by HDEN_RS08265. KEGG R05633.
- ATP + 4--cytidine5-diphospho-2-C-methyl-D-erythritol <-> ADP + H+ + 2-phospho-4--cytidine5-diphospho-2-C-methyl-D-erythritol in the cytosol. ATP:4-(Cytidine 5'-diphospho)-2-C-methyl-D-erythritol 2-phosphotransferase (EC 2.7.1.148), encoded by HDEN_RS14185. KEGG R05634.
- 2-phospho-4--cytidine5-diphospho-2-C-methyl-D-erythritol <-> CMP + 2-C-methyl-D-erythritol2-4-cyclodiphosphate in the cytosol. 2-Phospho-4-(cytidine 5'-diphospho)-2-C-methyl-D-erythritol CMP-lyase (cyclizing) (EC 4.6.1.12), encoded by HDEN_RS08265. KEGG R05637.
- NADPH + H+ + 1-Hydroxy-2-methyl-2-butenyl 4-diphosphate -> H2O + NADP + Isopentenyldiphosphate in the cytosol. isopentenyl-diphosphate:NAD(P)+ oxidoreductase (EC 1.17.1.2), encoded by HDEN_RS14300 and HDEN_RS02355. KEGG R05884.